# Metabolic pathways - Pelodiscus sinensis (Chinese soft-shelled turtle) (part 7 of 13)
KEGG pathway pss01100
Organism: Pelodiscus sinensis (Chinese soft-shelled turtle) (Eukaryotes > Animals > Reptiles > Testudines)
Projected from a reference pathway through KEGG orthologs, so not all of it need apply to this organism.

[Further reactions]
- Carbamoyl phosphate <=> N-Carbamoyl-L-aspartate. Carbamoyl phosphate + L-Aspartate <=> Orthophosphate + N-Carbamoyl-L-aspartate (R01397, EC 2.1.3.2). Catalysed by carbamoyl-phosphate synthase / aspartate carbamoyltransferase / dihydroorotase: CAD.
- N-Carbamoyl-L-aspartate <=> (S)-Dihydroorotate. (S)-Dihydroorotate + H2O <=> N-Carbamoyl-L-aspartate (R01993, EC 3.5.2.3). Catalysed by carbamoyl-phosphate synthase / aspartate carbamoyltransferase / dihydroorotase: CAD.
- Orotate + 5-Phospho-alpha-D-ribose 1-diphosphate <=> Orotidine 5'-phosphate. Orotidine 5'-phosphate + Diphosphate <=> Orotate + 5-Phospho-alpha-D-ribose 1-diphosphate (R01870, EC 2.4.2.10). Catalysed by uridine monophosphate synthetase: UMPS (102461138).
- Orotidine 5'-phosphate <=> UMP. Orotidine 5'-phosphate <=> UMP + CO2 (R00965, EC 4.1.1.23). Catalysed by uridine monophosphate synthetase: UMPS.
- L-Threonine <=> 2-Oxobutanoate. L-Threonine <=> 2-Oxobutanoate + Ammonia (R00996, EC 4.3.1.19). Catalysed by threonine dehydratase: 102460488; L-serine/L-threonine ammonia-lyase: SDSL (102452378), 102454795.
- L-Cystathionine <=> L-Cysteine. L-Cystathionine + H2O <=> L-Cysteine + Ammonia + 2-Oxobutanoate (R01001, EC 4.4.1.1). Catalysed by cystathionine gamma-lyase: CTH (102450482).
- L-Tyrosine <=> Tyramine. L-Tyrosine <=> Tyramine + CO2 (R00736, EC 4.1.1.28). Catalysed by aromatic-L-amino-acid/L-tryptophan decarboxylase: DDC.
- (2R)-3-Sulfolactate <=> 3-Sulfopyruvate. (2R)-3-Sulfolactate + NAD+ <=> 3-Sulfopyruvate + NADH + H+ (R07136, EC 1.1.1.37). Catalysed by malate dehydrogenase: MDH1; malate dehydrogenase: MDH2.
- N-Acetylornithine <=> L-Ornithine. N-Acetylornithine + H2O <=> Acetate + L-Ornithine (R00669, EC 3.5.1.14). Catalysed by aminoacylase: ACY1 (102455304).
- L-Aspartate <=> beta-Alanine. L-Aspartate <=> beta-Alanine + CO2 (R00489, EC 4.1.1.11, 4.1.1.15). Catalysed by glutamate decarboxylase: 102444510, GAD2, GAD1; sulfinoalanine decarboxylase / aspartate 1-decarboxylase: GADL1 (102444335), CSAD (102449282).
- Acetoacetate <=> (R)-3-Hydroxybutanoate. (R)-3-Hydroxybutanoate + NAD+ <=> Acetoacetate + NADH + H+ (R01361, EC 1.1.1.30). Catalysed by 3-hydroxybutyrate dehydrogenase: BDH1 (142818168).
- L-Serine <=> Pyruvate. L-Serine <=> Pyruvate + Ammonia (R00220, EC 4.3.1.17, 4.3.1.19). Catalysed by threonine dehydratase: 102460488; L-serine/L-threonine ammonia-lyase: SDSL, 102454795.
- Spermine <=> 3-Aminopropanal. Spermine + Oxygen + H2O <=> Spermidine + 3-Aminopropanal + Hydrogen peroxide (R09076, EC 1.5.3.16). Catalysed by spermine oxidase: SMOX (102458431).
- 3-Aminopropanal <=> beta-Alanine. 3-Aminopropanal + NAD+ + H2O <=> beta-Alanine + NADH + H+ (R00904, EC 1.2.1.3). Catalysed by aldehyde dehydrogenase (NAD+): ALDH2, ALDH3A2; aldehyde dehydrogenase family 9 member A1: ALDH9A1; aldehyde dehydrogenase family 7 member A1: ALDH7A1.
- dTDP-glucose <=> dTDP-4-oxo-6-deoxy-D-glucose. dTDP-glucose <=> dTDP-4-oxo-6-deoxy-D-glucose + H2O (R06513, EC 4.2.1.46). Catalysed by dTDP-glucose 4,6-dehydratase: TGDS (102443946).
- N-Acetyl-alpha-D-galactosamine 1-phosphate <=> UDP-N-acetyl-D-galactosamine. UTP + N-Acetyl-alpha-D-galactosamine 1-phosphate <=> Diphosphate + UDP-N-acetyl-D-galactosamine (R10183, EC 2.7.7.83). Catalysed by UDP-N-acetylglucosamine/UDP-N-acetylgalactosamine diphosphorylase: UAP1L1, UAP1.
- Glycerone <=> Glycerone phosphate. ATP + Glycerone <=> ADP + Glycerone phosphate (R01011, EC 2.7.1.29). Catalysed by triose/dihydroxyacetone kinase / FAD-AMP lyase (cyclizing): TKFC (102458392).
- L-Arginine <=> Agmatine. L-Arginine <=> Agmatine + CO2 (R00566, EC 4.1.1.19). Catalysed by arginine decarboxylase: AZIN2 (102461535).
- (S)-Malate <=> Pyruvate + CO2. (S)-Malate + NADP+ <=> Pyruvate + CO2 + NADPH + H+ (R00216, EC 1.1.1.40). Catalysed by malate dehydrogenase (oxaloacetate-decarboxylating)(NADP+): ME1 (102453881), ME3 (102457615).
- Sulfate <=> Adenylyl sulfate. ATP + Sulfate <=> Diphosphate + Adenylyl sulfate (R00529, EC 2.7.7.4). Catalysed by 3'-phosphoadenosine 5'-phosphosulfate synthase: PAPSS2 (102443814), PAPSS1 (102458514).
- Adenylyl sulfate <=> 3'-Phosphoadenylyl sulfate. ATP + Adenylyl sulfate <=> ADP + 3'-Phosphoadenylyl sulfate (R00509, EC 2.7.1.25). Catalysed by 3'-phosphoadenosine 5'-phosphosulfate synthase: PAPSS2, PAPSS1.
- 2,5-Dioxopentanoate <=> 2-Oxoglutarate. 2,5-Dioxopentanoate + NADP+ + H2O <=> 2-Oxoglutarate + NADPH + H+ (R00264, EC 1.2.1.3). Catalysed by aldehyde dehydrogenase (NAD+): ALDH2, ALDH3A2.
- Phenylpyruvate <=> L-Phenylalanine. L-Phenylalanine + 2-Oxoglutarate <=> Phenylpyruvate + L-Glutamate (R00694, EC 2.6.1.1, 2.6.1.5). Catalysed by tyrosine aminotransferase: TAT; aspartate aminotransferase, cytoplasmic: GOT1, GOT1L1; aspartate aminotransferase, mitochondrial: GOT2.
- alpha-D-Glucose 6-phosphate <=> D-Glucose 1-phosphate. D-Glucose 1-phosphate <=> alpha-D-Glucose 6-phosphate (R00959, EC 5.4.2.2). Catalysed by phosphoglucomutase: PGM1; phosphoglucomutase / phosphopentomutase: PGM2 (102463751).
- Dihydrolipoylprotein <=> Enzyme N6-(dihydrolipoyl)lysine. Dihydrolipoylprotein + Lipoyl-carrier protein E2 <=> Glycine cleavage system H + Enzyme N6-(dihydrolipoyl)lysine (R12432, EC 2.3.1.204). Catalysed by lipoyltransferase 1: LIPT1.
- L-Glutamate 5-semialdehyde <=> L-Glutamate. L-Glutamate 5-semialdehyde + NADP+ + H2O <=> L-Glutamate + NADPH + H+ (R13148, EC 1.2.1.88). Catalysed by 1-pyrroline-5-carboxylate dehydrogenase: ALDH4A1 (102457007).
- 3-Deoxy-D-glycero-D-galacto-non-2-ulopyranosonate <=> CMP-3-deoxy-D-glycero-D-galacto-non-2-ulopyranosonate. CTP + 3-Deoxy-D-glycero-D-galacto-non-2-ulopyranosonate <=> Diphosphate + CMP-3-deoxy-D-glycero-D-galacto-non-2-ulopyranosonate (R11441, EC 2.7.7.92). Catalysed by N-acylneuraminate/3-deoxy-D-glycero-D-galacto-nononate cytidylyltransferase: CMAS.
- UDP-glucuronate <=> UDP-D-xylose. UDP-glucuronate <=> UDP-D-xylose + CO2 (R01384, EC 4.1.1.35). Catalysed by UDP-glucuronate decarboxylase: UXS1 (102453957).
- myo-Inositol <=> D-Glucuronate. myo-Inositol + Oxygen <=> D-Glucuronate + H2O (R01184, EC 1.13.99.1). Catalysed by inositol oxygenase: MIOX (102444630).
- N-Acetyl-D-glucosamine <=> N-Acetyl-D-glucosamine 6-phosphate. ATP + N-Acetyl-D-glucosamine <=> ADP + N-Acetyl-D-glucosamine 6-phosphate (R01201, EC 2.7.1.59). Catalysed by N-acetylglucosamine kinase: NAGK (102449697).
- L-Ornithine <=> Putrescine. L-Ornithine <=> Putrescine + CO2 (R00670, EC 4.1.1.17). Catalysed by ornithine decarboxylase: ODC1 (102455699).
- Lc3Cer <=> Paragloboside. UDP-D-galactose + Lc3Cer <=> UDP + Paragloboside (R05977, EC 2.4.1.275, 2.4.1.-). Catalysed by beta-1,4-galactosyltransferase 1: B4GALT1; beta-1,4-galactosyltransferase 3: B4GALT3, 102450039, 102461193; beta-1,4-galactosyltransferase 4: B4GALT4 (102453780).
- L-Fucose 1-phosphate <=> GDP-L-fucose. GTP + L-Fucose 1-phosphate <=> Diphosphate + GDP-L-fucose (R01951, EC 2.7.7.30). Catalysed by fucose-1-phosphate guanylyltransferase: FPGT (102460460).
- Hexadecanoic acid <=> Palmitoyl-CoA. ATP + Hexadecanoic acid + CoA <=> AMP + Palmitoyl-CoA + Diphosphate (R01280, EC 6.2.1.3). Catalysed by long-chain-fatty-acid---CoA ligase: ACSL3 (102449332), ACSL6 (102449423), ACSL4 (102456919), ACSL1 (102462443), ACSL5 (102463431); long-chain-fatty-acid---CoA ligase: ACSBG1 (102452805), ACSBG2 (102455400).
- Ubiquinone + NADH + H+ => Ubiquinol + NAD+. Ubiquinone + NADH + H+ + 4 H+ <=> Ubiquinol + NAD+ + 4 H+ (R11945, EC 7.1.1.2). Catalysed by NADH-ubiquinone oxidoreductase chain 1: ND1 (2943117), ND1 (76376840); NADH-ubiquinone oxidoreductase chain 2: ND2 (2943118); NADH-ubiquinone oxidoreductase chain 3: ND3 (2943125), ND3 (76376852); NADH-ubiquinone oxidoreductase chain 4: ND4 (2943120), ND4 (76376830); NADH-ubiquinone oxidoreductase chain 4L: ND4L (2943116); NADH-ubiquinone oxidoreductase chain 5: ND5 (2943121); NADH-ubiquinone oxidoreductase chain 6: ND6 (2943127), ND6 (76376832); NADH dehydrogenase (ubiquinone) Fe-S protein 1: NDUFS1 (102448500); NADH dehydrogenase (ubiquinone) Fe-S protein 2: NDUFS2 (102449264); NADH dehydrogenase (ubiquinone) Fe-S protein 3: NDUFS3 (102450124); NADH dehydrogenase (ubiquinone) Fe-S protein 7: NDUFS7 (102459001); NADH dehydrogenase (ubiquinone) Fe-S protein 8: NDUFS8 (102457865); NADH dehydrogenase (ubiquinone) flavoprotein 1: NDUFV1 (102455094); NADH dehydrogenase (ubiquinone) flavoprotein 2: NDUFV2 (102448470).
- Ubiquinone + Succinate <=> Ubiquinol + Fumarate (R13223, EC 1.3.5.1). Catalysed by succinate dehydrogenase (ubiquinone) iron-sulfur subunit: SDHB.
- D-Ribose 5-phosphate <=> 5-Phospho-alpha-D-ribose 1-diphosphate. ATP + D-Ribose 5-phosphate <=> AMP + 5-Phospho-alpha-D-ribose 1-diphosphate (R01049, EC 2.7.6.1). Catalysed by ribose-phosphate pyrophosphokinase: PRPS2 (102444992), PRPS1 (102454686).
- (Glc)3 (GlcNAc)2 (Man)9 (PP-Dol)1 + Protein asparagine <=> Dolichyl diphosphate + (Glc)3 (GlcNAc)2 (Man)9 (Asn)1. Protein asparagine + G00008 <=> Dolichyl diphosphate + G00009 (R05976, EC 2.4.99.18). Catalysed by dolichyl-diphosphooligosaccharide---protein glycosyltransferase subunit 4: OST4 (142823507); dolichyl-diphosphooligosaccharide---protein glycosyltransferase: STT3B (102443860), STT3A (102450612); dolichyl-diphosphooligosaccharide---protein glycosyltransferase subunit 1 (ribophorin I): RPN1 (102460615); dolichyl-diphosphooligosaccharide---protein glycosyltransferase subunit 2 (ribophorin II): RPN2 (102444747); dolichyl-diphosphooligosaccharide---protein glycosyltransferase subunit DDOST/WBP1: DDOST (102463916).
- ADP + Orthophosphate <=> ATP + H2O. ATP + H2O <=> ADP + Orthophosphate (R00086, EC 3.6.1.15, 3.6.1.5, 3.6.1.-). Catalysed by adenosinetriphosphatase: ENTPD2 (102446323); apyrase: 102445405, 102445643, ENTPD1 (102452816), ENTPD3 (102455639), ENTPD8 (102461628); nucleoside-triphosphatase: NTPCR (102463075).
- Malonyl-[acyl-carrier protein] + Hexadecanoyl-[acp] <=> 3-Oxostearoyl-[acp]. Hexadecanoyl-[acp] + Malonyl-[acyl-carrier protein] <=> 3-Oxostearoyl-[acp] + Acyl-carrier protein + CO2 (R07762, EC 2.3.1.179, 2.3.1.199). Catalysed by 3-oxoacyl-[acyl-carrier-protein] synthase II: OXSM; elongation of very long chain fatty acids protein 6: ELOVL6 (102452886), 102455762, ELOVL3 (112544680).
- Octanoyl-[acp] <=> Octanoic acid. Octanoyl-[acp] + H2O <=> Acyl-carrier protein + Octanoic acid (R08157, EC 3.1.2.21). Catalysed by medium-chain acyl-[acyl-carrier-protein] hydrolase: OLAH.
- Decanoyl-[acp] <=> Decanoic acid. Decanoyl-[acp] + H2O <=> Acyl-carrier protein + Decanoic acid (R08158, EC 3.1.2.21). Catalysed by medium-chain acyl-[acyl-carrier-protein] hydrolase: OLAH.
- Tetradecanoyl-[acp] <=> Tetradecanoic acid. Tetradecanoyl-[acp] + H2O <=> Acyl-carrier protein + Tetradecanoic acid (R08159, EC 3.1.2.14). Catalysed by fatty acid synthase, animal type: FASN.
- Hexadecanoyl-[acp] <=> Hexadecanoic acid. Hexadecanoyl-[acp] + H2O <=> Acyl-carrier protein + Hexadecanoic acid (R01706, EC 2.3.1.85). Catalysed by fatty acid synthase, animal type: FASN.
- Hexadecanoic acid <=> Palmitoyl-CoA. Palmitoyl-CoA + H2O <=> CoA + Hexadecanoic acid (R01274, EC 3.1.2.2, 3.1.2.22). Catalysed by acyl-coenzyme A thioesterase 1/2/4: 102447684, 102447939, 102448354; palmitoyl-protein thioesterase: PPT1 (102450927); acyl-coenzyme A thioesterase 7: ACOT7 (102461234).
- Palmitoyl-CoA + Retinol <=> CoA + Retinyl palmitate (R02367, EC 2.3.1.76). Catalysed by diacylglycerol O-acyltransferase 1: DGAT1.
- Links Retinyl palmitate and Hexadecanoic acid + Retinol. Retinyl palmitate + H2O <=> Retinol + Hexadecanoic acid (R02368, EC 3.1.1.-). Catalysed by patatin-like phospholipase domain-containing protein 4: PNPLA4 (102453476).
- Retinol <=> Retinal. Retinol + NAD+ <=> Retinal + NADH + H+ (R02124, EC 1.1.1.1, 1.1.1.105). Catalysed by S-(hydroxymethyl)glutathione dehydrogenase / alcohol dehydrogenase: 102463576; retinol dehydrogenase / 3alpha-hydroxysteroid dehydrogenase: DHRS9; retinol dehydrogenase 16: 102453846; 17beta-estradiol 17-dehydrogenase / all-trans-retinol dehydrogenase (NAD+) / 3alpha(17beta)-hydroxysteroid dehydrogenase (NAD+): 102444001, 102454079; alcohol dehydrogenase 1/7: 102451983, 102452388; alcohol dehydrogenase 4: 102463832; all-trans-retinol dehydrogenase (NAD+): SDR16C5 (102447010); dehydrogenase/reductase SDR family member 7C: DHRS7C (102461073).
- Retinal <=> beta-Carotene. beta-Carotene + Oxygen <=> 2 Retinal (R00032, EC 1.13.11.63). Catalysed by beta-carotene 15,15'-dioxygenase: BCO1 (102455966).
- Retinal <=> Retinoate. Retinal + NAD+ + H2O <=> Retinoate + NADH + H+ (R02123, EC 1.2.1.36). Catalysed by retinal dehydrogenase: ALDH1A2 (102446643), ALDH1A3 (102450892), ALDH1A1 (102453636).
- Retinoate <=> all-trans-4-Hydroxyretinoic acid. Retinoate + [Reduced NADPH---hemoprotein reductase] + Oxygen <=> all-trans-4-Hydroxyretinoic acid + [Oxidized NADPH---hemoprotein reductase] + H2O (R08392, EC 1.14.14.1, 1.14.14.-). Catalysed by cytochrome P450 family 2 subfamily W1: CYP2W1 (102455916); cytochrome P450 family 3 subfamily A: 102447293, 102447714; cytochrome P450 family 26 subfamily A: CYP26A1 (102454505); cytochrome P450 family 26 subfamily B: CYP26B1 (102450173); cytochrome P450 family 26 subfamily C: CYP26C1 (102453949).
- Retinal <=> Retinoate. Retinal + Oxygen + H2O <=> Retinoate + Hydrogen peroxide (R02125, EC 1.2.3.1). Catalysed by aldehyde oxidase: AOX1 (102452808), 102453236.
- Links Retinol and Retinyl ester. Acyl-CoA + Retinol <=> CoA + Retinyl ester (R02366, EC 2.3.1.76). Catalysed by diacylglycerol O-acyltransferase 1: DGAT1.
- Links Retinyl ester and 11-cis-Retinol. Retinyl ester + H2O <=> 11-cis-Retinol + Fatty acid (R08388, EC 3.1.1.64). Catalysed by retinoid isomerohydrolase / lutein isomerase: RPE65 (102456788).
- 11-cis-Retinol <=> 11-cis-Retinyl palmitate. Palmitoyl-CoA + 11-cis-Retinol <=> CoA + 11-cis-Retinyl palmitate (R08381, EC 2.3.1.76). Catalysed by diacylglycerol O-acyltransferase 1: DGAT1.
- 11-cis-Retinol <=> 11-cis-Retinyl palmitate. Palmitoylphosphatidylcholine + 11-cis-Retinol <=> 11-cis-Retinyl palmitate + 2-Acyl-sn-glycero-3-phosphocholine (R08389, EC 2.3.1.135). Catalysed by phosphatidylcholine-retinol O-acyltransferase: LRAT (102463592).
- Retinol <=> Retinal. Retinol + NADP+ <=> Retinal + NADPH + H+ (R08379, EC 1.1.1.300, 1.1.1.-). Catalysed by short-chain dehydrogenase/reductase 3: DHRS3 (102445977); retinol dehydrogenase 10: 102460287, RDH10 (102462211); retinol dehydrogenase 12: 102446647.
- Links Retinol and Retinyl ester. Phosphatidylcholine + Retinol <=> 2-Acyl-sn-glycero-3-phosphocholine + Retinyl ester (R08387, EC 2.3.1.135). Catalysed by phosphatidylcholine-retinol O-acyltransferase: LRAT.
- CoA <=> Acyl-carrier protein. CoA + Apo-[acyl-carrier protein] <=> Adenosine 3',5'-bisphosphate + Acyl-carrier protein (R01625, EC 2.7.8.-). Catalysed by 4'-phosphopantetheinyl transferase: AASDHPPT (102449125).
- Pantetheine 4'-phosphate <=> Dephospho-CoA. Dephospho-CoA + H2O <=> Pantetheine 4'-phosphate + AMP (R03036, EC 3.6.1.9). Catalysed by ectonucleotide pyrophosphatase/phosphodiesterase family member 1/3: ENPP1 (102447098), ENPP3 (102447842).
- Acetyl-CoA <=> Malonyl-CoA. Malonyl-CoA <=> Acetyl-CoA + CO2 (R00233, EC 4.1.1.9). Catalysed by malonyl-CoA decarboxylase: MLYCD (102457494).
- Malonyl-CoA <=> Very-long-chain 3-oxoacyl-CoA. Very-long-chain acyl-CoA + Malonyl-CoA <=> Very-long-chain 3-oxoacyl-CoA + CO2 + CoA (R10825, EC 2.3.1.199). Catalysed by elongation of very long chain fatty acids protein 6: ELOVL6, 102455762, ELOVL3; elongation of very long chain fatty acids protein 2: ELOVL2 (102457606); elongation of very long chain fatty acids protein 5: ELOVL5 (102454353); elongation of very long chain fatty acids protein 1: ELOVL1 (102444349); elongation of very long chain fatty acids protein 4: ELOVL4 (102446236), 102463304, 102463792; elongation of very long chain fatty acids protein 7: ELOVL7 (102451620).
- Acetoacetyl-CoA <=> Acetoacetate. Succinyl-CoA + Acetoacetate <=> Succinate + Acetoacetyl-CoA (R00410, EC 2.8.3.5). Catalysed by 3-oxoacid CoA-transferase: OXCT1 (102461214).
- Acetoacetyl-CoA <=> Acetoacetate. ATP + Acetoacetate + CoA <=> AMP + Diphosphate + Acetoacetyl-CoA (R01357, EC 6.2.1.16). Catalysed by acetoacetyl-CoA synthetase: AACS (102446007).
- Cholesterol <=> Cholesterol sulfate. Cholesterol + Sulfate <=> Cholesterol sulfate + H2O (R08941, EC 3.1.6.2). Catalysed by steryl-sulfatase: STS (102454512).
- Cholesterol <=> Cholesterol sulfate. Cholesterol + 3'-Phosphoadenylyl sulfate <=> Cholesterol sulfate + Adenosine 3',5'-bisphosphate (R08977, EC 2.8.2.2). Catalysed by alcohol sulfotransferase: 102444110, 102445395, 102445634, 102451084, 102455996, 102459302, 102460158, 106731311.
- Cholesterol <=> 7-Dehydrocholesterol. Cholesterol + Oxygen + NADH + H+ <=> 7-Dehydrocholesterol + NAD+ + 2 H2O (R11007, EC 1.14.19.21). Catalysed by cholesterol 7-desaturase: 102455749.
- Cholesterol <=> 7-Dehydrocholesterol. Cholesterol + Oxygen + NADPH + H+ <=> 7-Dehydrocholesterol + NADP+ + 2 H2O (R11008, EC 1.14.19.21). Catalysed by cholesterol 7-desaturase: 102455749.
- 3alpha,7alpha-Dihydroxy-5beta-cholestane <=> 3alpha,7alpha,12alpha-Trihydroxy-5beta-cholestane. 3alpha,7alpha-Dihydroxy-5beta-cholestane + [Reduced NADPH---hemoprotein reductase] + Oxygen <=> 3alpha,7alpha,12alpha-Trihydroxy-5beta-cholestane + [Oxidized NADPH---hemoprotein reductase] + H2O (R07204, EC 1.14.14.139). Catalysed by sterol 12-alpha-hydroxylase: CYP8B1.
- Episterol <=> 5,7,24(28)-Ergostatrienol. Episterol + 2 Ferrocytochrome b5 + Oxygen + 2 H+ <=> 5,7,24(28)-Ergostatrienol + 2 Ferricytochrome b5 + 2 H2O (R07505). Catalysed by Delta7-sterol 5-desaturase: SC5D.
- 24-Methylenecholesterol <=> 24-epi-Campesterol. 24-Methylenecholesterol + NADPH + H+ <=> 24-epi-Campesterol + NADP+ (R11096, EC 1.3.1.-). Catalysed by Delta24-sterol reductase: DHCR24.
- beta-Alanine <=> beta-Alanyl-L-lysine. ATP + L-Lysine + beta-Alanine <=> ADP + Orthophosphate + beta-Alanyl-L-lysine (R00910, EC 6.3.2.11). Catalysed by carnosine synthase: CARNS1 (102451775).
- beta-Alanine <=> Carnosine. ATP + L-Histidine + beta-Alanine <=> ADP + Orthophosphate + Carnosine (R01164, EC 6.3.2.11). Catalysed by carnosine synthase: CARNS1.
- Carnosine <=> beta-Alanyl-N(pi)-methyl-L-histidine. S-Adenosyl-L-methionine + Carnosine <=> S-Adenosyl-L-homocysteine + beta-Alanyl-N(pi)-methyl-L-histidine (R02144, EC 2.1.1.22). Catalysed by carnosine N-methyltransferase: NMRK1 (102450230), CARNMT1 (142818164).
- beta-Alanine <=> Carnosine. Carnosine + H2O <=> beta-Alanine + L-Histidine (R01166, EC 3.4.13.18, 3.4.13.20). Catalysed by beta-Ala-His dipeptidase: 102445657; cytosolic nonspecific dipeptidase: CNDP2 (102446043).
- beta-Alanine + N(pi)-Methyl-L-histidine <=> beta-Alanyl-N(pi)-methyl-L-histidine. ATP + N(pi)-Methyl-L-histidine + beta-Alanine <=> ADP + Orthophosphate + beta-Alanyl-N(pi)-methyl-L-histidine (R03286, EC 6.3.2.11). Catalysed by carnosine synthase: CARNS1.
- beta-Alanine + N(pi)-Methyl-L-histidine <=> beta-Alanyl-N(pi)-methyl-L-histidine. beta-Alanyl-N(pi)-methyl-L-histidine + H2O <=> beta-Alanine + N(pi)-Methyl-L-histidine (R03288, EC 3.4.13.20). Catalysed by beta-Ala-His dipeptidase: 102445657.
- 3-Oxopropanoate <=> beta-Alanine. beta-Alanine + 2-Oxoglutarate <=> 3-Oxopropanoate + L-Glutamate (R00908, EC 2.6.1.19). Catalysed by 4-aminobutyrate aminotransferase / (S)-3-amino-2-methylpropionate transaminase: ABAT.
- Propanoyl-CoA <=> (S)-Methylmalonyl-CoA. (S)-Methylmalonyl-CoA <=> Propanoyl-CoA + CO2 (R00923, EC 4.1.1.-). Catalysed by ethylmalonyl-CoA/methylmalonyl-CoA decarboxylase: ECHDC1 (102451093).
- Methylmalonate <=> (R)-Methylmalonyl-CoA. Methylmalonate + CoA + ATP <=> (R)-Methylmalonyl-CoA + AMP + Diphosphate (R03383, EC 6.2.1.-). Catalysed by malonyl-CoA/methylmalonyl-CoA synthetase: ACSF3 (102445720).
- Propanoyl-CoA <=> 2-Methylacetoacetyl-CoA. Propanoyl-CoA + Acetyl-CoA <=> CoA + 2-Methylacetoacetyl-CoA (R00927, EC 2.3.1.16). Catalysed by acetyl-CoA acyltransferase 2: ACAA2; acetyl-CoA acyltransferase: HADHB; acetyl-CoA acyltransferase 1: ACAA1.
- Propanoyl-CoA <=> Enzyme N6-(S-propyldihydrolipoyl)lysine. Propanoyl-CoA + Enzyme N6-(dihydrolipoyl)lysine <=> CoA + Enzyme N6-(S-propyldihydrolipoyl)lysine (R10998, EC 2.3.1.168). Catalysed by 2-oxoisovalerate dehydrogenase E2 component (dihydrolipoyl transacylase): DBT.
- 2,5-Dichloro-4-oxohex-2-enedioate <=> 2,5-Dichloro-carboxymethylenebut-2-en-4-olide. 2,5-Dichloro-carboxymethylenebut-2-en-4-olide + H2O <=> 2,5-Dichloro-4-oxohex-2-enedioate (R06835, EC 3.1.1.45). Catalysed by carboxymethylenebutenolidase: 102459893, 102461254, CMBL (106731247).
- L-Glutamate <=> L-Glutamine. L-Glutamine + H2O <=> L-Glutamate + Ammonia (R00256, EC 3.5.1.2, 6.3.5.5). Catalysed by glutaminase: GLS (102462340); carbamoyl-phosphate synthase / aspartate carbamoyltransferase / dihydroorotase: CAD.
- 2-Oxoglutaramate <=> 2-Oxoglutarate. 2-Oxoglutaramate + H2O <=> 2-Oxoglutarate + Ammonia (R00269, EC 3.5.1.3). Catalysed by omega-amidase: NIT2 (102445345).
- L-Glutamate <=> (S)-1-Pyrroline-5-carboxylate. (S)-1-Pyrroline-5-carboxylate + NAD+ + 2 H2O <=> L-Glutamate + NADH + H+ (R00707, EC 1.2.1.88). Catalysed by 1-pyrroline-5-carboxylate dehydrogenase: ALDH4A1.
- 2-Oxoglutarate <=> L-Glutamate. L-Glutamate + NAD+ + H2O <=> 2-Oxoglutarate + Ammonia + NADH + H+ (R00243, EC 1.4.1.3). Catalysed by glutamate dehydrogenase (NAD(P)+): 102449651, GLUD1.
- Glycine + 2-Oxoglutarate <=> Glyoxylate + L-Glutamate. Glycine + H2O + Oxygen <=> Glyoxylate + Ammonia + Hydrogen peroxide (R00366, EC 1.4.3.3). Catalysed by D-amino-acid oxidase: DAO (102462192).
- Glyoxylate <=> Glycolate. Glycolate + NADP+ <=> Glyoxylate + NADPH + H+ (R00465, EC 1.1.1.79). Catalysed by glyoxylate/hydroxypyruvate reductase: 102450327, GRHPR.
- (4R)-4-Hydroxy-2-oxoglutarate <=> L-erythro-4-Hydroxyglutamate. L-erythro-4-Hydroxyglutamate + 2-Oxoglutarate <=> (4R)-4-Hydroxy-2-oxoglutarate + L-Glutamate (R05052, EC 2.6.1.1). Catalysed by aspartate aminotransferase, cytoplasmic: GOT1, GOT1L1; aspartate aminotransferase, mitochondrial: GOT2.
- L-erythro-4-Hydroxyglutamate <=> L-1-Pyrroline-3-hydroxy-5-carboxylate. L-1-Pyrroline-3-hydroxy-5-carboxylate + NAD+ + 2 H2O <=> L-erythro-4-Hydroxyglutamate + NADH + H+ (R04444, EC 1.2.1.88). Catalysed by 1-pyrroline-5-carboxylate dehydrogenase: ALDH4A1.
- L-erythro-4-Hydroxyglutamate <=> L-1-Pyrroline-3-hydroxy-5-carboxylate. L-1-Pyrroline-3-hydroxy-5-carboxylate + NADP+ + 2 H2O <=> L-erythro-4-Hydroxyglutamate + NADPH + H+ (R04445, EC 1.2.1.88). Catalysed by 1-pyrroline-5-carboxylate dehydrogenase: ALDH4A1.
- L-erythro-4-Hydroxyglutamate <=> L-4-Hydroxyglutamate semialdehyde. L-erythro-4-Hydroxyglutamate + NADH + H+ <=> L-4-Hydroxyglutamate semialdehyde + NAD+ + H2O (R05051, EC 1.2.1.88). Catalysed by 1-pyrroline-5-carboxylate dehydrogenase: ALDH4A1.
- L-Serine + Glyoxylate <=> Glycine + Hydroxypyruvate. L-Serine + Pyruvate <=> Hydroxypyruvate + L-Alanine (R00585, EC 2.6.1.51). Catalysed by alanine-glyoxylate transaminase / serine-glyoxylate transaminase / serine-pyruvate transaminase: AGXT.
- Pyridoxine <=> Pyridoxine phosphate. ATP + Pyridoxine <=> ADP + Pyridoxine phosphate (R01909, EC 2.7.1.35). Catalysed by pyridoxine kinase: PDXK (102456441).
- Pyridoxine <=> Pyridoxine phosphate. Pyridoxine + Orthophosphate <=> Pyridoxine phosphate + H2O (R01911, EC 3.1.3.74). Catalysed by pyridoxal phosphatase: PDXP (102450474); pyridoxal phosphate phosphatase PHOSPHO2: PHOSPHO2 (102450695).
- Glycine <=> L-2-Amino-3-oxobutanoic acid. Acetyl-CoA + Glycine <=> CoA + L-2-Amino-3-oxobutanoic acid (R00371, EC 2.3.1.29). Catalysed by glycine C-acetyltransferase: GCAT (102462345).
- L-Threonine <=> L-2-Amino-3-oxobutanoic acid. L-Threonine + NAD+ <=> L-2-Amino-3-oxobutanoic acid + NADH + H+ (R01465, EC 1.1.1.103). Catalysed by threonine 3-dehydrogenase: 102451402.
- L-Aspartate <=> N-Acetyl-L-aspartate. Acetyl-CoA + L-Aspartate <=> CoA + N-Acetyl-L-aspartate (R00487, EC 2.3.1.17). Catalysed by aspartate N-acetyltransferase: ASPNAT (102463198).
- L-Aspartate <=> N-Acetyl-L-aspartate. N-Acetyl-L-aspartate + H2O <=> Acetate + L-Aspartate (R00488, EC 3.5.1.15). Catalysed by aspartoacylase: ASPA (102445294).
- D-Aspartate <=> Oxaloacetate. D-Aspartate + H2O + Oxygen <=> Oxaloacetate + Ammonia + Hydrogen peroxide (R00359, EC 1.4.3.1). Catalysed by D-aspartate oxidase: DDO (102461230).
- Acetate <=> Acetyl-CoA. Acetyl-CoA + H2O <=> CoA + Acetate (R00227, EC 3.1.2.1). Catalysed by acetyl-CoA hydrolase: ACOT12 (102459479).
- Acetate <=> Acetyl adenylate. ATP + Acetate <=> Diphosphate + Acetyl adenylate (R00316, EC 6.2.1.1). Catalysed by acetyl-CoA synthetase: 102447912, ACSS1, ACSS2.
- Acetyl adenylate <=> Acetyl-CoA. Acetyl adenylate + CoA <=> AMP + Acetyl-CoA (R00236, EC 6.2.1.1). Catalysed by acetyl-CoA synthetase: 102447912, ACSS1, ACSS2.
- Acetaldehyde <=> Acetate. Acetaldehyde + NAD+ + H2O <=> Acetate + NADH + H+ (R00710, EC 1.2.1.3). Catalysed by aldehyde dehydrogenase (NAD+): ALDH2, ALDH3A2; aldehyde dehydrogenase family 9 member A1: ALDH9A1; aldehyde dehydrogenase family 7 member A1: ALDH7A1.
- Acetyl phosphate <=> Acetate. Acetyl phosphate + H2O <=> Acetate + Orthophosphate (R00317, EC 3.6.1.7). Catalysed by acylphosphatase: ACYP2 (102449681), ACYP1 (102453730), 102460367.
- Pyruvate <=> Acetyl-CoA. Pyruvate + CoA + NAD+ <=> Acetyl-CoA + CO2 + NADH + H+ (R00209, EC 1.2.1.104). Catalysed by pyruvate dehydrogenase E1 component subunit alpha: PDHA1 (102462717); pyruvate dehydrogenase E1 component subunit beta: PDHB (102448901); dihydrolipoyl dehydrogenase: DLD; pyruvate dehydrogenase E2 component (dihydrolipoyllysine-residue acetyltransferase): DLAT (102461754).
- Pyruvate <=> (S)-Lactate. (S)-Lactate + NAD+ <=> Pyruvate + NADH + H+ (R00703, EC 1.1.1.27). Catalysed by L-lactate dehydrogenase: LDHB (102448979), LDH-A (102462542).
- Pyruvate <=> L-Cysteine. L-Cysteine + H2O <=> Hydrogen sulfide + Pyruvate + Ammonia (R00782, EC 4.4.1.1, 4.4.1.13). Catalysed by kynurenine---oxoglutarate transaminase / cysteine-S-conjugate beta-lyase / glutamine---phenylpyruvate transaminase: KYAT1, KYAT3; cystathionine gamma-lyase: CTH.
- L-Cystine <=> Thiocysteine. L-Cystine + H2O <=> Pyruvate + Ammonia + Thiocysteine (R02408, EC 4.4.1.1, 4.4.1.13). Catalysed by kynurenine---oxoglutarate transaminase / cysteine-S-conjugate beta-lyase / glutamine---phenylpyruvate transaminase: KYAT1, KYAT3; cystathionine gamma-lyase: CTH.
- L-Cysteate <=> 3-Sulfopyruvate. L-Cysteate + 2-Oxoglutarate <=> 3-Sulfopyruvate + L-Glutamate (R02433, EC 2.6.1.1). Catalysed by aspartate aminotransferase, cytoplasmic: GOT1, GOT1L1; aspartate aminotransferase, mitochondrial: GOT2.
- Pyruvate <=> Mercaptopyruvate. Mercaptopyruvate + Thioredoxin <=> Hydrogen sulfide + Pyruvate + Thioredoxin disulfide (R03105, EC 2.8.1.2). Catalysed by thiosulfate/3-mercaptopyruvate sulfurtransferase: MPST (102445025), TST (102445270).
- Mercaptopyruvate <=> L-Cysteine. L-Cysteine + 2-Oxoglutarate <=> Mercaptopyruvate + L-Glutamate (R00895, EC 2.6.1.3). Catalysed by cysteine transaminase: CISD1 (102448990).
- 3-Sulfinylpyruvate <=> 3-Sulfino-L-alanine. 3-Sulfino-L-alanine + 2-Oxoglutarate <=> 3-Sulfinylpyruvate + L-Glutamate (R02619, EC 2.6.1.1). Catalysed by aspartate aminotransferase, cytoplasmic: GOT1, GOT1L1; aspartate aminotransferase, mitochondrial: GOT2.
- 3-Sulfino-L-alanine <=> L-Cysteine. L-Cysteine + Oxygen <=> 3-Sulfino-L-alanine (R00893, EC 1.13.11.20). Catalysed by cysteine dioxygenase: CDO1 (102446722).
- L-Cysteine + [Enzyme]-cysteine <=> [Enzyme]-S-sulfanylcysteine. [Enzyme]-cysteine + L-Cysteine <=> [Enzyme]-S-sulfanylcysteine + L-Alanine (R07460, EC 2.8.1.7). Catalysed by cysteine desulfurase: NFS1 (102455803).
- 3-Sulfino-L-alanine <=> Hypotaurine. 3-Sulfino-L-alanine <=> Hypotaurine + CO2 (R02466, EC 4.1.1.15, 4.1.1.29). Catalysed by glutamate decarboxylase: 102444510, GAD2, GAD1; sulfinoalanine decarboxylase / aspartate 1-decarboxylase: GADL1, CSAD.
- Taurine <=> L-Cysteate. L-Cysteate <=> Taurine + CO2 (R01682, EC 4.1.1.15, 4.1.1.29). Catalysed by glutamate decarboxylase: 102444510, GAD2, GAD1; sulfinoalanine decarboxylase / aspartate 1-decarboxylase: GADL1, CSAD.
- Hypotaurine <=> Taurine. Hypotaurine + NADPH + H+ + Oxygen <=> Taurine + NADP+ + H2O (R12959, EC 1.8.1.-). Catalysed by dimethylaniline monooxygenase (N-oxide forming) / hypotaurine monooxygenase: 102445713, 102455575, 102455984, 102458297, 102458541, 102459727.
- Mercaptopyruvate <=> L-Cysteine. L-Cysteine + 2-Oxoglutarate <=> Mercaptopyruvate + Glutamate (R00896, EC 2.6.1.1). Catalysed by aspartate aminotransferase, cytoplasmic: GOT1, GOT1L1; aspartate aminotransferase, mitochondrial: GOT2.
- Phosphoenolpyruvate <=> Pyruvate. Nucleoside triphosphate + Pyruvate <=> NDP + Phosphoenolpyruvate (R02320, EC 2.7.1.40). Catalysed by pyruvate kinase: PKM; pyruvate kinase isozymes R/L: PKLR.
- Oxaloacetate <=> L-Aspartate. L-Aspartate + H2O + Oxygen <=> Oxaloacetate + Ammonia + Hydrogen peroxide (R00357, EC 1.4.3.2). Catalysed by L-amino-acid oxidase: 102454164, 102456958, 102457207, 102457453, 102458451, 102461938.
- 2-Oxoglutarate <=> Succinyl-CoA. 2-Oxoglutarate + CoA + NAD+ <=> Succinyl-CoA + CO2 + NADH + H+ (R08549, EC 1.2.1.105). Catalysed by 2-oxoglutarate dehydrogenase E1 component: OGDH, OGDHL; dihydrolipoyl dehydrogenase: DLD; 2-oxoglutarate dehydrogenase E2 component (dihydrolipoamide succinyltransferase): DLST.
- D-Glutamate <=> D-Glutamine. D-Glutamine + H2O <=> D-Glutamate + Ammonia (R01579, EC 3.5.1.2). Catalysed by glutaminase: GLS.
- D-Glutamate <=> 5-Oxo-D-proline. D-Glutamate <=> 5-Oxo-D-proline + H2O (R01583, EC 4.2.1.48). Catalysed by D-glutamate cyclase: DGLUCY (102453950).
